Phenylalanine metabolism in Phocaeicola dorei
Subsystem of 357276.0 (lanl/friendlyNets), a genome-scale metabolic model of Phocaeicola dorei. It holds 3 reactions and 6 genes.
The model file names no subsystems; reactions are grouped by the subsystem or pathway that their identifiers have in BiGG, VMH, KEGG or MetaCyc, so a group may be only a fragment of its pathway.

1. 2-phenylacetamide amidohydrolase (rxn01843_c0), EC 3.5.1.4
   2-Phenylacetamide + H2O + H+ ⇌ PACT + NH3  (cytosol)
   Genes: GKD17_RS04790 [WP_007837103.1] or GKD17_RS11090 [WP_007835572.1]

2. acetaldehyde:NAD+ oxidoreductase (CoA-acetylating) (rxn00171_c0), EC 1.2.1.10
   Acetaldehyde + NAD + CoA ⇌ NADH + Acetyl-CoA + H+  (cytosol)
   Genes: WP_087337668.1

3. L-Phenylalanine:2-oxoglutarate aminotransferase (rxn00493_c0), EC 2.6.1.1, 2.6.1.5, 2.6.1.57
   2-Oxoglutarate + L-Phenylalanine ⇌ L-Glutamate + Phenylpyruvate  (cytosol)
   Genes: GKD17_RS04020 [WP_007836779.1] or GKD17_RS16905 [WP_007846017.1] or GKD17_RS04020 [WP_007836779.1] or hisC [WP_007837304.1]

Genes: GKD17_RS04790, GKD17_RS11090, WP_087337668.1, GKD17_RS04020, GKD17_RS16905, hisC